# De Novo Triacylglycerol Biosynthesis TG(20:1(11Z)/22:0/22:2(13Z,16Z)) (SMP0022652, PW023527)

Organism: Homo sapiens
Category: Metabolic

## Summary
A triglyceride (TG, triacylglycerol, TAG, or triacylglyceride) is an ester derived from glycerol and three fatty acids. Triglycerides are the main constituents of body fat in humans and other animals, as well as vegetable fat. They are also present in the blood to enable the bidirectional transference of adipose fat and blood glucose from the liver, and are a major component of human skin oils. (Wikipedia) De novo biosynthesis of triglycerides is also known as the phosphatidic acid pathway, and it is mainly associated with the liver and adipose tissue. All membrane-localized enzymes are coloured dark green in the image. First, dihydroxyacetone phosphate (or glycerone phosphate) from glycolysis is used by the cytosolic enzyme glycerol-3-phosphate dehydrogenase [NAD(+)] to synthesize sn-glycerol 3-phosphate. Second, the mitochondrial outer membrane enzyme glycerol-3-phosphate acyltransferase esterifies an acyl-group to the sn-1 position of sn-glycerol 3-phosphate to form 1-acyl-sn-glycerol 3-phosphate (lysophosphatidic acid or LPA). The next three steps are localized to the endoplasmic reticulum membrane. The enzyme 1-acyl-sn-glycerol-3-phosphate acyltransferase converts LPA into phosphatidic acid (1,2-diacyl-sn-glycerol 3-phosphate) by esterifying an acyl-group to the sn-2 position of the glycerol backbone. Next, magnesium-dependent phosphatidate phosphatase catalyzes the conversion of phosphatidic acid into diacylglycerol. Last, the enzyme diacylglycerol O-acyltransferase synthesizes triacylglycerol from diacylglycerol and a fatty acyl-CoA.

## Reactions
1. NADH + Dihydroxyacetone phosphate + Hydrogen Ion => NAD + Glycerol 3-phosphate; catalyst: Glycerol-3-phosphate dehydrogenase [NAD(+)], cytoplasmic (GPD1)
2. Gondoyl-CoA + Glycerol 3-phosphate => Coenzyme A + LPA(20:1(11Z)/0:0); catalyst: Glycerol-3-phosphate acyltransferase 1, mitochondrial (GPAM)
3. LPA(20:1(11Z)/0:0) + Docosanoyl-CoA => Coenzyme A + PA(20:1(11Z)/22:0); catalyst: 1-acyl-sn-glycerol-3-phosphate acyltransferase alpha (AGPAT1)
4. Water + PA(20:1(11Z)/22:0) => DG(20:1(11Z)/22:0/0:0) + Phosphate; catalyst: Phosphatidate phosphatase LPIN1 (LPIN1)
5. DG(20:1(11Z)/22:0/0:0) + Docosadienoyl-CoA => Coenzyme A + TG(20:1(11Z)/22:0/22:2(13Z,16Z)); catalyst: Diacylglycerol O-acyltransferase 1 (DGAT1)

## Linked pathways
Glycolysis via Dihydroxyacetone phosphate

## Proteins
Glycerol-3-phosphate acyltransferase 1, mitochondrial (GPAM, Q9HCL2); Glycerol-3-phosphate dehydrogenase [NAD(+)], cytoplasmic (GPD1, P21695); 1-acyl-sn-glycerol-3-phosphate acyltransferase alpha (AGPAT1, Q99943); Diacylglycerol O-acyltransferase 1 (DGAT1, O75907); Phosphatidate phosphatase LPIN1 (LPIN1, Q14693)

## Metabolites
Coenzyme A; DG(20:1(11Z)/22:0/0:0); Dihydroxyacetone phosphate; Docosadienoyl-CoA; Docosanoyl-CoA; Glycerol 3-phosphate; Gondoyl-CoA; Hydrogen Ion; LPA(20:1(11Z)/0:0); NAD; NADH; PA(20:1(11Z)/22:0); Phosphate; TG(20:1(11Z)/22:0/22:2(13Z,16Z)); Water

## References
PMID 18238778, PMID 21873652, PMID 16214399, PMID 8944226, PMID 24549054, PMID 7772607, PMID 14702039, PMID 17974005